One subsystem of Model Exported from COBRA Toolbox (aitorres2/Analysis-of-Metabolic-Interactions-in-a-Synthetic-Consortium-Including-Butyrogenic-Gut-Microbes), a genome-scale metabolic model of Bifidobacterium animalis: 4 reactions.

1. Chloride ion transport in via diffusion (periplasm)
   Chloride [periplasm] => Chloride [cytosol]

2. Salmochelin S4 Fe III transport via ABC system periplasm
   ATP [cytosol] + H2O [cytosol] + Salmochelin-S4-Fe-III [periplasm] => ADP [cytosol] + H+ [cytosol] + Phosphate [cytosol] + Salmochelin-S4-Fe-III [cytosol]

3. Salmochelin S4 Fe III reduction Fe III unloading
   FADH2 + 2 Salmochelin-S4-Fe-III => FAD + 2 Fe2+ + 4 H+ + 2 Salmochelin-S4  (cytosol)

4. Salmochelin S4 transport secretion periplasm
   H+ [periplasm] + Salmochelin-S4 [periplasm] => H+ [cytosol] + Salmochelin-S4 [extracellular space]

Subsystem: inorganic ion transport and metabolism